One subsystem of Halomonas_RAST (EnuhBlaise/Halomonas-elongata-Genome-Scale-Model), a genome-scale metabolic model of an organism or community that the file does not name: 3 reactions and 3 genes.
The model file names no subsystems; reactions are grouped by the subsystem or pathway that their identifiers have in BiGG, VMH, KEGG or MetaCyc, so a group may be only a fragment of its pathway.

1. Glyoxalate carboligase, EC 4.1.1.47
   2 Glyoxylate + H+ -> 2-Hydroxy-3-oxopropanoate + CO2  (cytosol)
   Genes: fig_6666666_879901_peg_1166

2. Glycolate dehydrogenase (NAD), EC 1.1.1.79
   Glyoxylate + H+ + Nicotinamide adenine dinucleotide - reduced -> Glycolate + Nicotinamide adenine dinucleotide  (cytosol)
   Genes: fig_6666666_879901_peg_2660 or fig_6666666_879901_peg_864

3. Glycolate dehydrogenase (NADP), EC 1.1.1.79
   Glyoxylate + H+ + Nicotinamide adenine dinucleotide phosphate - reduced -> Glycolate + Nicotinamide adenine dinucleotide phosphate  (cytosol)
   Genes: fig_6666666_879901_peg_2660 or fig_6666666_879901_peg_864

Genes: fig_6666666_879901_peg_1166, fig_6666666_879901_peg_2660, fig_6666666_879901_peg_864

Subsystem: Glyoxylate Metabolism